# Cardiolipin Biosynthesis CL(12:0/15:1(11Z)/18:1(11Z)/27:1(9Z)) (PW007012)

Organism: Saccharomyces cerevisiae S288C
Source: YMDB

## Proteins
Probable 1-acyl-sn-glycerol-3-phosphate acyltransferase (SLC1, YDL052C, P33333); Glycerol-3-phosphate O-acyltransferase 1 (GPT1, YBL011W, P32784); Glycerol-3-phosphate O-acyltransferase 2 (GPT2, YKR067W, P36148); Lysophospholipid acyltransferase (ALE1, YOR175C, Q08548); CDP-diacylglycerol--glycerol-3-phosphate 3-phosphatidyltransferase (PGS1, YCL004W, P25578); Phosphatidate cytidylyltransferase (CDS1, YBR029C, P38221); Cardiolipin synthase (CRD1, YDL142C, Q07560); Lipase 5 (TGL5, YOR081C, Q12043); Lipase 4 (TGL4, YKR089C, P36165); Phosphatidylglycerophosphatase GEP4, mitochondrial (GEP4, YHR100C, P38812); Taz1p (N1NWI7); Cld1p (N1P9W4); Mitochondrial distribution and morphology protein 35 (MDM35, YKL053C-A, O60200); Mitochondrial distribution and morphology protein 10 (MDM10, YAL010C, P18409); Maintenance of mitochondrial morphology protein 1 (MMM1, YLL006W, P41800); Mitochondrial distribution and morphology protein 34 (MDM34, YGL219C, P53083); Phosphatidate cytidylyltransferase, mitochondrial (TAM41, YGR046W, P53230); Protein UPS1, mitochondrial (UPS1, YLR193C, Q05776); Lysophosphatidic acid:oleoyl-CoA acyltransferase 1 (LOA1, YPR139C, Q06508); Mitochondrial distribution and morphology protein 12 (MDM12, YOL009C, Q92328)

## Metabolites
Coenzyme A; Glycerol 3-phosphate; Pyrophosphate; LPA(16:0/0:0); Cytidine triphosphate; Palmityl-CoA; Dihydroxyacetone phosphate; Cytidine monophosphate; NADPH; NADP; hexadec-2-enoyl-CoA; palmitoyl-CoA; hydron; water; phosphate; PA(16:0/16:1(9Z)); CL(12:0/15:1(11Z)/18:1(11Z)/27:1(9Z)); 1-MLCL(0:0/16:0/16:0/16:0); 2-MLCL(16:0/16:0/16:0/0:0); CDP-DG(12:0/15:1(11Z)); CDP-DG(18:1(11Z)/27:1(9Z)); PA(12:0/15:1(11Z)); PGP(16:0/16:0); PG(16:0/16:0); Glycerone phosphate

## Reactions of these enzymes among the pathway's metabolites
1. PA(12:0/15:1(11Z)) + Hydrogen Ion + Cytidine triphosphate => Pyrophosphate + CDP-DG(12:0/15:1(11Z)); enzyme: Phosphatidate cytidylyltransferase (CDS1), Phosphatidate cytidylyltransferase, mitochondrial (TAM41)
2. CDP-DG(12:0/15:1(11Z)) + Glycerol 3-phosphate => PGP(16:0/16:0) + Hydrogen Ion + Cytidine monophosphate; enzyme: CDP-diacylglycerol--glycerol-3-phosphate 3-phosphatidyltransferase (PGS1)
3. PGP(16:0/16:0) + water => phosphate + PG(16:0/16:0); enzyme: Phosphatidylglycerophosphatase GEP4, mitochondrial (GEP4)
4. PG(16:0/16:0) + CDP-DG(18:1(11Z)/27:1(9Z)) => Cytidine monophosphate + Hydrogen Ion + CL(12:0/15:1(11Z)/18:1(11Z)/27:1(9Z)); enzyme: Cardiolipin synthase (CRD1)
5. CL(12:0/15:1(11Z)/18:1(11Z)/27:1(9Z)) => 1-MLCL(0:0/16:0/16:0/16:0); enzyme: Cld1p (N1P9W4)
6. 2-MLCL(16:0/16:0/16:0/0:0) => CL(12:0/15:1(11Z)/18:1(11Z)/27:1(9Z)); enzyme: Taz1p (N1NWI7)